One subsystem of SRR9274770.asm1 (Gibbons-Lab/2021_microbiome_course_data), a genome-scale metabolic model of an organism or community that the file does not name: 4 reactions and 2 genes.
The model file names no subsystems; reactions are grouped by the subsystem or pathway that their identifiers have in BiGG, VMH, KEGG or MetaCyc, so a group may be only a fragment of its pathway.

1. Alpha-glucuronidase, de-branching xylan
   H2O + Xylan (4 backbone units, 1 glcur side chain) <=> D-Glucuronate + Xylotetraose  (cytosol)

2. Exo-xylosidase
   3 H2O + Xylotetraose <=> 4 D-Xylose  (cytosol)
   Genes: k79_101_93 or k79_234_94

3. Exo-xylosidase
   2 H2O + Xylotriose <=> 3 D-Xylose  (cytosol)
   Genes: k79_101_93 or k79_234_94

4. Exo-xylosidase
   H2O + Xylobiose <=> 2 D-Xylose  (cytosol)
   Genes: k79_101_93 or k79_234_94

Genes: k79_101_93, k79_234_94

Subsystem: Xylan Metabolism